One subsystem of 16bestgem Ectocarpus sp6 SP, a genome-scale metabolic model of Ectocarpus: 4 reactions and 27 genes.

- L-phenylalanine + H+ → 2-phenylethylamine + CO2 in the cytosol. L-Phenylalanine carboxy-lyase, encoded by (Ecto_sp6_S_contig39_11131_1) or (Ecto_sp6_S_contig4_11578_1) or (Ecto_sp6_S_contig107_1097_1) or (Ecto_sp6_S_contig31_9474_1).
- 2-phenylethylamine + dioxygen + H2O → phenylacetaldehyde + ammonium + hydrogen peroxide in the cytosol. phenylethylamine oxidase, encoded by (Ecto_sp6_S_contig96_18633_1) or (Ecto_sp6_S_contig10_508_1 and Ecto_sp6_S_contig10_509_1) or (Ecto_sp6_S_contig53_13877_1 and Ecto_sp6_S_contig1_393_1 and Ecto_sp6_S_contig351_10496_1 and Ecto_sp6_S_contig1_1_1) or (Ecto_sp6_S_contig4_11509_1) or (Ecto_sp6_S_contig44_12373_1) or (Ecto_sp6_S_contig10_431_1) or (Ecto_sp6_S_contig41_11904_1) or (Ecto_sp6_S_contig10_509_1) or (Ecto_sp6_S_contig10_508_1) or (Ecto_sp6_S_contig12_1955_1).
- L-phenylalanine + 2-oxoglutarate ⇌ 3-phenyl-2-oxopropanoate + L-glutamate in the cytosol. L-Phenylalanine:2-oxoglutarate aminotransferase, encoded by (Ecto_sp6_S_contig57_14301_1) or (Ecto_sp6_S_contig5_13217_1) or (Ecto_sp6_S_contig3_9030_1) or (Ecto_sp6_S_contig45_12543_1) or (Ecto_sp6_S_contig94_18549_1) or (Ecto_sp6_S_contig16_4473_1).
- 3-phenyl-2-oxopropanoate + dioxygen → (2-hydroxyphenyl)acetate + CO2 in the cytosol. 2-oxo-3-phenylpropanoate dioxygenase, encoded by (Ecto_sp6_S_contig57_14288_1) or (Ecto_sp6_S_contig106_1027_1) or (Ecto_sp6_S_contig105_984_1) or (Ecto_sp6_S_contig106_1027_1 and Ecto_sp6_S_contig105_984_1) or (Ecto_sp6_S_contig297_8743_1 and Ecto_sp6_S_contig6_14617_1).

Genes: Ecto_sp6_S_contig39_11131_1, Ecto_sp6_S_contig4_11578_1, Ecto_sp6_S_contig107_1097_1, Ecto_sp6_S_contig31_9474_1, Ecto_sp6_S_contig57_14301_1, Ecto_sp6_S_contig5_13217_1, Ecto_sp6_S_contig3_9030_1, Ecto_sp6_S_contig45_12543_1, Ecto_sp6_S_contig94_18549_1, Ecto_sp6_S_contig16_4473_1, Ecto_sp6_S_contig57_14288_1, Ecto_sp6_S_contig106_1027_1, Ecto_sp6_S_contig105_984_1, Ecto_sp6_S_contig297_8743_1, Ecto_sp6_S_contig6_14617_1, Ecto_sp6_S_contig96_18633_1, Ecto_sp6_S_contig10_508_1, Ecto_sp6_S_contig10_509_1, Ecto_sp6_S_contig53_13877_1, Ecto_sp6_S_contig1_393_1, Ecto_sp6_S_contig351_10496_1, Ecto_sp6_S_contig1_1_1, Ecto_sp6_S_contig4_11509_1, Ecto_sp6_S_contig44_12373_1, Ecto_sp6_S_contig10_431_1, Ecto_sp6_S_contig41_11904_1, Ecto_sp6_S_contig12_1955_1

Subsystem: L-phenylalanine degradation IV (mammalian, via side chain)